One subsystem of S97_minglc_871_04-11-2021 (andreas-wagner-uzh/community-assembly-2022), a genome-scale metabolic model of an organism or community that the file does not name: 6 reactions.
The model file names no subsystems; reactions are grouped by the subsystem or pathway that their identifiers have in BiGG, VMH, KEGG or MetaCyc, so a group may be only a fragment of its pathway.

1. (R)-4'-Phosphopantothenate:L-cysteine ligase
   ATP + L-Cysteine + 4-phosphopantothenate -> PPi + AMP + (R)-4'-Phosphopantothenoyl-L-cysteine  (cytosol)

2. Pantothenate amidohydrolase
   H2O + pnto-R -> ala-B + pant-R  (cytosol)

3. rxn01789
   NAD + pant-R <-> NADH + H+ + (R)-4-Dehydropantoate  (cytosol)

4. (R)-4-dehydropantoate:NAD+ 4-oxidoreductase
   H2O + NAD + (R)-4-Dehydropantoate <-> NADH + H+ + (R)-3,3-Dimethylmalate  (cytosol)

5. 2-Acetolactate pyruvate-lyase (carboxylating)
   2 Pyruvate -> CO2 + ALCTT  (cytosol)

6. Dephospho-CoA nucleotidohydrolase
   H2O + dpcoa <-> AMP + pan4p  (cytosol)

Subsystem: Pantothenate and CoA biosynthesis